Pathway: Carbon fixation in photosynthetic organisms - Acinetobacter sp. ESL0695
KEGG pathway aces00710
Organism: Acinetobacter sp. ESL0695
Projected from a reference pathway through KEGG orthologs, so not all of it need apply to this organism.
Only part of this genome's gene assignments is listed here.
Class: Metabolism > Energy metabolism

Reactions:
* D-Ribose 5-phosphate <=> D-Ribulose 5-phosphate (R01056, EC 5.3.1.6). Catalysed by ribose 5-phosphate isomerase A: rpiA (OZX61_05480).
